KBase model GCF_000227705.2: Cofactor and Prosthetic Group Biosynthesis
Organism: Thermobacillus composti KWC4
5 reactions and 6 genes.
The model file names no subsystems; reactions are grouped by the subsystem or pathway that their identifiers have in BiGG, VMH, KEGG or MetaCyc, so a group may be only a fragment of its pathway.

1. Biotin synthase, EC 2.8.1.6
   S-Adenosyl-L-methionine + S + Dethiobiotin => L-Methionine + H+ + BIOT + 5'-Deoxyadenosine  (cytosol)
   Genes: THECO_RS04605

2. 2C-methyl-D-erythritol 2,4 cyclodiphosphate dehydratase
   NADH + H+ + 2-C-methyl-D-erythritol2-4-cyclodiphosphate => H2O + NAD + 1-Hydroxy-2-methyl-2-butenyl 4-diphosphate  (cytosol)
   Genes: THECO_RS12545

3. thiazole phosphate synthesis
   ATP + L-Tyrosine + L-Cysteine + 1-deoxy-D-xylulose5-phosphate => H2O + CO2 + PPi + AMP + L-Alanine + 2 H+ + 4-Methyl-5--2-phosphoethyl-thiazole + 4-Hydroxy-benzylalcohol  (cytosol)
   Genes: THECO_RS05515 and THECO_RS12150 and THECO_RS11445 and THECO_RS18335

4. 4-amino-2-methyl-5-phosphomethylpyrimidine synthetase
   H2O + NAD + AIR => NADH + 2 Formate + 4 H+ + 4-Amino-5-phosphomethyl-2-methylpyrimidine  (cytosol)

5. S-adenosylmethione:2-demethylmenaquinone methyltransferase
   S-Adenosyl-L-methionine + 2-Demethylmenaquinone 8 => S-Adenosyl-homocysteine + H+ + Menaquinone 8  (cytosol)

Genes: THECO_RS04605, THECO_RS12545, THECO_RS05515, THECO_RS12150, THECO_RS11445, THECO_RS18335